ecModel_batch (SysBioChalmers/EnzymeConstrained_humanModels): Carnitine shuttle (mitochondrial) (part 1 of 3)
Organism: Homo sapiens
427 reactions and 6 genes.

reaction | equation | compartment | EC | gene rule | PMID
HMR_0160 | L-carnitine [cytosol] + O-butanoylcarnitine [mitochondria] => L-carnitine [mitochondria] + O-butanoylcarnitine [cytosol] | several | - | SLC25A20 | -
HMR_0162 | L-carnitine [mitochondria] + L-octanoylcarnitine [cytosol] => L-carnitine [cytosol] + L-octanoylcarnitine [mitochondria] | several | - | SLC25A20 | -
HMR_2596 | L-carnitine [cytosol] + O-propanoylcarnitine [mitochondria] => L-carnitine [mitochondria] + O-propanoylcarnitine [cytosol] | several | - | SLC25A20 or SLC25A29 | -
HMR_2592 | L-carnitine [mitochondria] + O-acetylcarnitine [cytosol] => L-carnitine [cytosol] + O-acetylcarnitine [mitochondria] | several | - | SLC25A20 or SLC25A29 | -
HMR_2603: HMR 2603 | dodecanoylcarnitine [mitochondria] + L-carnitine [cytosol] => dodecanoylcarnitine [cytosol] + L-carnitine [mitochondria] | several | - | SLC25A20 or SLC25A29 or SLC22A4 | -
HMR_2603_REV: (reversible) | dodecanoylcarnitine [cytosol] + L-carnitine [mitochondria] => dodecanoylcarnitine [mitochondria] + L-carnitine [cytosol] | several | - | SLC25A20 or SLC25A29 or SLC22A4 | -
arm_HMR_2604: (arm) | CoA + dodecanoylcarnitine => pmet_HMR_2604 | mitochondria | - | CRAT or CPT2 | -
HMR_2604No1: (No1) | 7.215e-06 prot_P43155 [extracellular] + pmet_HMR_2604 [mitochondria] => lauroyl-CoA [mitochondria] + L-carnitine [mitochondria] | several | - | CRAT | -
arm_HMR_2604_REV: (reversible) (arm) | lauroyl-CoA + L-carnitine => pmet_HMR_2604_REV | mitochondria | - | CRAT or CPT2 | -
HMR_2604_REVNo1: (reversible) (No1) | 7.215e-06 prot_P43155 [extracellular] + pmet_HMR_2604_REV [mitochondria] => CoA [mitochondria] + dodecanoylcarnitine [mitochondria] | several | - | CRAT | -
HMR_2604_REVNo2: (reversible) (No2) | 0.0057438 prot_P23786 [extracellular] + pmet_HMR_2604_REV [mitochondria] => CoA [mitochondria] + dodecanoylcarnitine [mitochondria] | several | - | CPT2 | -
HMR_2600 | L-carnitine [mitochondria] + malonyl-carnitin [cytosol] => L-carnitine [cytosol] + malonyl-carnitin [mitochondria] | several | - | SLC25A20 or SLC25A29 or SLC22A4 | -
HMR_2606 | L-carnitine [cytosol] + tridecanoylcarnitine [mitochondria] => L-carnitine [mitochondria] + tridecanoylcarnitine [cytosol] | several | - | SLC25A20 or SLC25A29 or SLC22A4 | -
HMR_2667: HMR 2667 | (9E)-octadecenoylcarnitine [cytosol] + L-carnitine [mitochondria] => (9E)-octadecenoylcarnitine [mitochondria] + L-carnitine [cytosol] | several | - | SLC25A20 or SLC25A29 or SLC22A4 | -
HMR_2667_REV: (reversible) | (9E)-octadecenoylcarnitine [mitochondria] + L-carnitine [cytosol] => (9E)-octadecenoylcarnitine [cytosol] + L-carnitine [mitochondria] | several | - | SLC25A20 or SLC25A29 or SLC22A4 | -
HMR_2673: HMR 2673 | (6Z,9Z)-octadecadienoylcarnitine [cytosol] + L-carnitine [mitochondria] => (6Z,9Z)-octadecadienoylcarnitine [mitochondria] + L-carnitine [cytosol] | several | - | SLC25A20 or SLC25A29 or SLC22A4 | -
HMR_2673_REV: (reversible) | (6Z,9Z)-octadecadienoylcarnitine [mitochondria] + L-carnitine [cytosol] => (6Z,9Z)-octadecadienoylcarnitine [cytosol] + L-carnitine [mitochondria] | several | - | SLC25A20 or SLC25A29 or SLC22A4 | -
HMR_2691: HMR 2691 | (8Z,11Z)-eicosadienoylcarnitine [cytosol] + L-carnitine [mitochondria] => (8Z,11Z)-eicosadienoylcarnitine [mitochondria] + L-carnitine [cytosol] | several | - | SLC25A20 or SLC25A29 or SLC22A4 | -
HMR_2691_REV: (reversible) | (8Z,11Z)-eicosadienoylcarnitine [mitochondria] + L-carnitine [cytosol] => (8Z,11Z)-eicosadienoylcarnitine [cytosol] + L-carnitine [mitochondria] | several | - | SLC25A20 or SLC25A29 or SLC22A4 | -
HMR_2695: HMR 2695 | (5Z,8Z,11Z)-eicosatrienoylcarnitine [cytosol] + L-carnitine [mitochondria] => (5Z,8Z,11Z)-eicosatrienoylcarnitine [mitochondria] + L-carnitine [cytosol] | several | - | SLC25A20 or SLC25A29 or SLC22A4 | -
HMR_2695_REV: (reversible) | (5Z,8Z,11Z)-eicosatrienoylcarnitine [mitochondria] + L-carnitine [cytosol] => (5Z,8Z,11Z)-eicosatrienoylcarnitine [cytosol] + L-carnitine [mitochondria] | several | - | SLC25A20 or SLC25A29 or SLC22A4 | -
HMR_2715: HMR 2715 | (6Z,9Z,12Z,15Z)-octadecatetraenoylcarnitine [cytosol] + L-carnitine [mitochondria] => (6Z,9Z,12Z,15Z)-octadecatetraenoylcarnitine [mitochondria] + L-carnitine [cytosol] | several | - | SLC25A20 or SLC25A29 or SLC22A4 | -
HMR_2715_REV: (reversible) | (6Z,9Z,12Z,15Z)-octadecatetraenoylcarnitine [mitochondria] + L-carnitine [cytosol] => (6Z,9Z,12Z,15Z)-octadecatetraenoylcarnitine [cytosol] + L-carnitine [mitochondria] | several | - | SLC25A20 or SLC25A29 or SLC22A4 | -
HMR_2718: HMR 2718 | (8Z,11Z,14Z,17Z)-eicosatetraenoylcarnitine [cytosol] + L-carnitine [mitochondria] => (8Z,11Z,14Z,17Z)-eicosatetraenoylcarnitine [mitochondria] + L-carnitine [cytosol] | several | - | SLC25A20 or SLC25A29 or SLC22A4 | -
HMR_2718_REV: (reversible) | (8Z,11Z,14Z,17Z)-eicosatetraenoylcarnitine [mitochondria] + L-carnitine [cytosol] => (8Z,11Z,14Z,17Z)-eicosatetraenoylcarnitine [cytosol] + L-carnitine [mitochondria] | several | - | SLC25A20 or SLC25A29 or SLC22A4 | -
HMR_2722: HMR 2722 | (5Z,8Z,11Z,14Z,17Z)-eicosapentaenoylcarnitine [cytosol] + L-carnitine [mitochondria] => (5Z,8Z,11Z,14Z,17Z)-eicosapentaenoylcarnitine [mitochondria] + L-carnitine [cytosol] | several | - | SLC25A20 or SLC25A29 or SLC22A4 | -
HMR_2722_REV: (reversible) | (5Z,8Z,11Z,14Z,17Z)-eicosapentaenoylcarnitine [mitochondria] + L-carnitine [cytosol] => (5Z,8Z,11Z,14Z,17Z)-eicosapentaenoylcarnitine [cytosol] + L-carnitine [mitochondria] | several | - | SLC25A20 or SLC25A29 or SLC22A4 | -
HMR_2727: HMR 2727 | (7Z,10Z,13Z,16Z,19Z)-docosapentaenoylcarnitine [cytosol] + L-carnitine [mitochondria] => (7Z,10Z,13Z,16Z,19Z)-docosapentaenoylcarnitine [mitochondria] + L-carnitine [cytosol] | several | - | SLC25A20 or SLC25A29 or SLC22A4 | -
HMR_2727_REV: (reversible) | (7Z,10Z,13Z,16Z,19Z)-docosapentaenoylcarnitine [mitochondria] + L-carnitine [cytosol] => (7Z,10Z,13Z,16Z,19Z)-docosapentaenoylcarnitine [cytosol] + L-carnitine [mitochondria] | several | - | SLC25A20 or SLC25A29 or SLC22A4 | -
HMR_2734: HMR 2734 | (11Z,14Z,17Z)-eicosatrienoylcarnitine [cytosol] + L-carnitine [mitochondria] => (11Z,14Z,17Z)-eicosatrienoylcarnitine [mitochondria] + L-carnitine [cytosol] | several | - | SLC25A20 or SLC25A29 or SLC22A4 | -
HMR_2734_REV: (reversible) | (11Z,14Z,17Z)-eicosatrienoylcarnitine [mitochondria] + L-carnitine [cytosol] => (11Z,14Z,17Z)-eicosatrienoylcarnitine [cytosol] + L-carnitine [mitochondria] | several | - | SLC25A20 or SLC25A29 or SLC22A4 | -
HMR_2737: HMR 2737 | 13,16,19-docosatrienoylcarnitine [cytosol] + L-carnitine [mitochondria] => 13,16,19-docosatrienoylcarnitine [mitochondria] + L-carnitine [cytosol] | several | - | SLC25A20 or SLC25A29 or SLC22A4 | -
HMR_2737_REV: (reversible) | 13,16,19-docosatrienoylcarnitine [mitochondria] + L-carnitine [cytosol] => 13,16,19-docosatrienoylcarnitine [cytosol] + L-carnitine [mitochondria] | several | - | SLC25A20 or SLC25A29 or SLC22A4 | -
HMR_2740: HMR 2740 | 10,13,16,19-docosatetraenoylcarnitine [cytosol] + L-carnitine [mitochondria] => 10,13,16,19-docosatetraenoylcarnitine [mitochondria] + L-carnitine [cytosol] | several | - | SLC25A20 or SLC25A29 or SLC22A4 | -
HMR_2740_REV: (reversible) | 10,13,16,19-docosatetraenoylcarnitine [mitochondria] + L-carnitine [cytosol] => 10,13,16,19-docosatetraenoylcarnitine [cytosol] + L-carnitine [mitochondria] | several | - | SLC25A20 or SLC25A29 or SLC22A4 | -
HMR_2764: HMR 2764 | (4Z,7Z,10Z,13Z,16Z)-docosapentaenoylcarnitine [cytosol] + L-carnitine [mitochondria] => (4Z,7Z,10Z,13Z,16Z)-docosapentaenoylcarnitine [mitochondria] + L-carnitine [cytosol] | several | - | SLC25A20 or SLC25A29 or SLC22A4 | -
HMR_2764_REV: (reversible) | (4Z,7Z,10Z,13Z,16Z)-docosapentaenoylcarnitine [mitochondria] + L-carnitine [cytosol] => (4Z,7Z,10Z,13Z,16Z)-docosapentaenoylcarnitine [cytosol] + L-carnitine [mitochondria] | several | - | SLC25A20 or SLC25A29 or SLC22A4 | -
HMR_2772: HMR 2772 | (13Z,16Z)-docosadienoylcarnitine [cytosol] + L-carnitine [mitochondria] => (13Z,16Z)-docosadienoylcarnitine [mitochondria] + L-carnitine [cytosol] | several | - | SLC25A20 or SLC25A29 or SLC22A4 | -
HMR_2772_REV: (reversible) | (13Z,16Z)-docosadienoylcarnitine [mitochondria] + L-carnitine [cytosol] => (13Z,16Z)-docosadienoylcarnitine [cytosol] + L-carnitine [mitochondria] | several | - | SLC25A20 or SLC25A29 or SLC22A4 | -
HMR_2775: HMR 2775 | 10,13,16-docosatrienoylcarnitine [cytosol] + L-carnitine [mitochondria] => 10,13,16-docosatrienoylcarnitine [mitochondria] + L-carnitine [cytosol] | several | - | SLC25A20 or SLC25A29 or SLC22A4 | -
HMR_2775_REV: (reversible) | 10,13,16-docosatrienoylcarnitine [mitochondria] + L-carnitine [cytosol] => 10,13,16-docosatrienoylcarnitine [cytosol] + L-carnitine [mitochondria] | several | - | SLC25A20 or SLC25A29 or SLC22A4 | -
HMR_3519 | 4(R),8-dimethyl-nonanoyl-CoA + L-carnitine => 4,8-dimethylnonanoylcarnitine + CoA | mitochondria | - | - | -
HMR_3519_REV: (reversible) | 4,8-dimethylnonanoylcarnitine + CoA => 4(R),8-dimethyl-nonanoyl-CoA + L-carnitine | mitochondria | - | - | -
HMR_3520: HMR 3520 | 4,8-dimethylnonanoylcarnitine [cytosol] + L-carnitine [mitochondria] => 4,8-dimethylnonanoylcarnitine [mitochondria] + L-carnitine [cytosol] | several | - | - | -
HMR_3520_REV: (reversible) | 4,8-dimethylnonanoylcarnitine [mitochondria] + L-carnitine [cytosol] => 4,8-dimethylnonanoylcarnitine [cytosol] + L-carnitine [mitochondria] | several | - | - | -
HMR_0160_REV: (reversible) | L-carnitine [mitochondria] + O-butanoylcarnitine [cytosol] => L-carnitine [cytosol] + O-butanoylcarnitine [mitochondria] | several | - | SLC25A20 | -
HMR_2609: HMR 2609 | L-carnitine [cytosol] + tetradecanoylcarnitine [mitochondria] => L-carnitine [mitochondria] + tetradecanoylcarnitine [cytosol] | several | - | SLC25A20 or SLC25A29 or SLC22A4 | -
HMR_2596_REV: (reversible) | L-carnitine [mitochondria] + O-propanoylcarnitine [cytosol] => L-carnitine [cytosol] + O-propanoylcarnitine [mitochondria] | several | - | SLC25A20 or SLC25A29 | -
HMR_2612 | L-carnitine [cytosol] + tetradecenoylcarnitine(5) [mitochondria] => L-carnitine [mitochondria] + tetradecenoylcarnitine(5) [cytosol] | several | - | SLC25A20 or SLC25A29 or SLC22A4 | -
HMR_2606_REV: (reversible) | L-carnitine [mitochondria] + tridecanoylcarnitine [cytosol] => L-carnitine [cytosol] + tridecanoylcarnitine [mitochondria] | several | - | SLC25A20 or SLC25A29 or SLC22A4 | -
HMR_2616 | L-carnitine [cytosol] + tetradecenoylcarnitine(7) [mitochondria] => L-carnitine [mitochondria] + tetradecenoylcarnitine(7) [cytosol] | several | - | SLC25A20 or SLC25A29 or SLC22A4 | -
HMR_2609_REV: (reversible) | L-carnitine [mitochondria] + tetradecanoylcarnitine [cytosol] => L-carnitine [cytosol] + tetradecanoylcarnitine [mitochondria] | several | - | SLC25A20 or SLC25A29 or SLC22A4 | -
HMR_2621: HMR 2621 | L-carnitine [cytosol] + tetradecenoylcarnitine(9) [mitochondria] => L-carnitine [mitochondria] + tetradecenoylcarnitine(9) [cytosol] | several | - | SLC25A20 or SLC25A29 or SLC22A4 | -
HMR_2612_REV: (reversible) | L-carnitine [mitochondria] + tetradecenoylcarnitine(5) [cytosol] => L-carnitine [cytosol] + tetradecenoylcarnitine(5) [mitochondria] | several | - | SLC25A20 or SLC25A29 or SLC22A4 | -
HMR_2624: HMR 2624 | L-carnitine [cytosol] + pentadecanoylcarnitine [mitochondria] => L-carnitine [mitochondria] + pentadecanoylcarnitine [cytosol] | several | - | SLC25A20 or SLC25A29 or SLC22A4 | -
HMR_2616_REV: (reversible) | L-carnitine [mitochondria] + tetradecenoylcarnitine(7) [cytosol] => L-carnitine [cytosol] + tetradecenoylcarnitine(7) [mitochondria] | several | - | SLC25A20 or SLC25A29 or SLC22A4 | -
HMR_2629 | L-carnitine [cytosol] + L-palmitoylcarnitine [mitochondria] => L-carnitine [mitochondria] + L-palmitoylcarnitine [cytosol] | several | - | SLC25A20 or SLC25A29 or SLC22A4 | -
HMR_2621_REV: (reversible) | L-carnitine [mitochondria] + tetradecenoylcarnitine(9) [cytosol] => L-carnitine [cytosol] + tetradecenoylcarnitine(9) [mitochondria] | several | - | SLC25A20 or SLC25A29 or SLC22A4 | -
HMR_2634: HMR 2634 | hexadecenoylcarnitine(9) [mitochondria] + L-carnitine [cytosol] => hexadecenoylcarnitine(9) [cytosol] + L-carnitine [mitochondria] | several | - | SLC25A20 or SLC25A29 or SLC22A4 | -
HMR_2634_REV: (reversible) | hexadecenoylcarnitine(9) [cytosol] + L-carnitine [mitochondria] => hexadecenoylcarnitine(9) [mitochondria] + L-carnitine [cytosol] | several | - | SLC25A20 or SLC25A29 or SLC22A4 | -
arm_HMR_2635_REV: (reversible) (arm) | CoA + hexadecenoylcarnitine(9) => pmet_HMR_2635_REV | mitochondria | - | CRAT or CPT2 | -
HMR_2635_REVNo1: (reversible) (No1) | 7.215e-06 prot_P43155 [extracellular] + pmet_HMR_2635_REV [mitochondria] => 7-hexadecenoyl-CoA [mitochondria] + L-carnitine [mitochondria] | several | - | CRAT | -
arm_HMR_2635: (arm) | 7-hexadecenoyl-CoA + L-carnitine => pmet_HMR_2635 | mitochondria | - | CRAT or CPT2 | -
HMR_2635No1: (No1) | 7.215e-06 prot_P43155 [extracellular] + pmet_HMR_2635 [mitochondria] => CoA [mitochondria] + hexadecenoylcarnitine(9) [mitochondria] | several | - | CRAT | -
HMR_2635No2: (No2) | 0.0057438 prot_P23786 [extracellular] + pmet_HMR_2635 [mitochondria] => CoA [mitochondria] + hexadecenoylcarnitine(9) [mitochondria] | several | - | CPT2 | -
HMR_2624_REV: (reversible) | L-carnitine [mitochondria] + pentadecanoylcarnitine [cytosol] => L-carnitine [cytosol] + pentadecanoylcarnitine [mitochondria] | several | - | SLC25A20 or SLC25A29 or SLC22A4 | -
HMR_2638 | L-carnitine [cytosol] + palmitoleoyl-carnitine [mitochondria] => L-carnitine [mitochondria] + palmitoleoyl-carnitine [cytosol] | several | - | SLC25A20 or SLC25A29 or SLC22A4 | -
HMR_2629_REV: (reversible) | L-carnitine [mitochondria] + L-palmitoylcarnitine [cytosol] => L-carnitine [cytosol] + L-palmitoylcarnitine [mitochondria] | several | - | SLC25A20 or SLC25A29 or SLC22A4 | -
HMR_2644: HMR 2644 | heptadecanoylcarnitine [mitochondria] + L-carnitine [cytosol] => heptadecanoylcarnitine [cytosol] + L-carnitine [mitochondria] | several | - | SLC25A20 or SLC25A29 or SLC22A4 | -
HMR_2644_REV: (reversible) | heptadecanoylcarnitine [cytosol] + L-carnitine [mitochondria] => heptadecanoylcarnitine [mitochondria] + L-carnitine [cytosol] | several | - | SLC25A20 or SLC25A29 or SLC22A4 | -
arm_HMR_2646: (arm) | CoA + heptadecanoylcarnitine => pmet_HMR_2646 | mitochondria | - | CRAT or CPT2 | -
HMR_2646No1: (No1) | 7.215e-06 prot_P43155 [extracellular] + pmet_HMR_2646 [mitochondria] => heptadecanoyl-CoA [mitochondria] + L-carnitine [mitochondria] | several | - | CRAT | -
arm_HMR_2646_REV: (reversible) (arm) | heptadecanoyl-CoA + L-carnitine => pmet_HMR_2646_REV | mitochondria | - | CRAT or CPT2 | -
HMR_2646_REVNo1: (reversible) (No1) | 7.215e-06 prot_P43155 [extracellular] + pmet_HMR_2646_REV [mitochondria] => CoA [mitochondria] + heptadecanoylcarnitine [mitochondria] | several | - | CRAT | -
HMR_2646_REVNo2: (reversible) (No2) | 0.0057438 prot_P23786 [extracellular] + pmet_HMR_2646_REV [mitochondria] => CoA [mitochondria] + heptadecanoylcarnitine [mitochondria] | several | - | CPT2 | -
HMR_2638_REV: (reversible) | L-carnitine [mitochondria] + palmitoleoyl-carnitine [cytosol] => L-carnitine [cytosol] + palmitoleoyl-carnitine [mitochondria] | several | - | SLC25A20 or SLC25A29 or SLC22A4 | -
HMR_2649: HMR 2649 | heptadecenoylcarnitine(7) [mitochondria] + L-carnitine [cytosol] => heptadecenoylcarnitine(7) [cytosol] + L-carnitine [mitochondria] | several | - | SLC25A20 or SLC25A29 or SLC22A4 | -
HMR_2649_REV: (reversible) | heptadecenoylcarnitine(7) [cytosol] + L-carnitine [mitochondria] => heptadecenoylcarnitine(7) [mitochondria] + L-carnitine [cytosol] | several | - | SLC25A20 or SLC25A29 or SLC22A4 | -
arm_HMR_2650_REV: (reversible) (arm) | CoA + heptadecenoylcarnitine(7) => pmet_HMR_2650_REV | mitochondria | - | CRAT or CPT2 | -
HMR_2650_REVNo1: (reversible) (No1) | 7.215e-06 prot_P43155 [extracellular] + pmet_HMR_2650_REV [mitochondria] => (10Z)-heptadecenoyl-CoA [mitochondria] + L-carnitine [mitochondria] | several | - | CRAT | -
arm_HMR_2650: (arm) | (10Z)-heptadecenoyl-CoA + L-carnitine => pmet_HMR_2650 | mitochondria | - | CRAT or CPT2 | -
HMR_2650No1: (No1) | 7.215e-06 prot_P43155 [extracellular] + pmet_HMR_2650 [mitochondria] => CoA [mitochondria] + heptadecenoylcarnitine(7) [mitochondria] | several | - | CRAT | -
HMR_2650No2: (No2) | 0.0057438 prot_P23786 [extracellular] + pmet_HMR_2650 [mitochondria] => CoA [mitochondria] + heptadecenoylcarnitine(7) [mitochondria] | several | - | CPT2 | -
HMR_2652_REV: (reversible) | heptadecenoylcarnitine(8) [cytosol] + L-carnitine [mitochondria] => heptadecenoylcarnitine(8) [mitochondria] + L-carnitine [cytosol] | several | - | SLC25A20 or SLC25A29 or SLC22A4 | -
HMR_2652: HMR 2652 | heptadecenoylcarnitine(8) [mitochondria] + L-carnitine [cytosol] => heptadecenoylcarnitine(8) [cytosol] + L-carnitine [mitochondria] | several | - | SLC25A20 or SLC25A29 or SLC22A4 | -
HMR_2655_REV: (reversible) | L-carnitine [mitochondria] + stearoylcarnitine [cytosol] => L-carnitine [cytosol] + stearoylcarnitine [mitochondria] | several | - | SLC25A20 or SLC25A29 or SLC22A4 | -
HMR_2655 | L-carnitine [cytosol] + stearoylcarnitine [mitochondria] => L-carnitine [mitochondria] + stearoylcarnitine [cytosol] | several | - | SLC25A20 or SLC25A29 or SLC22A4 | -
HMR_2658_REV: (reversible) | L-carnitine [mitochondria] + octadecenoylcarnitine(5) [cytosol] => L-carnitine [cytosol] + octadecenoylcarnitine(5) [mitochondria] | several | - | SLC25A20 or SLC25A29 or SLC22A4 | -
HMR_2658 | L-carnitine [cytosol] + octadecenoylcarnitine(5) [mitochondria] => L-carnitine [mitochondria] + octadecenoylcarnitine(5) [cytosol] | several | - | SLC25A20 or SLC25A29 or SLC22A4 | -
HMR_2661_REV: (reversible) | L-carnitine [mitochondria] + octadecenoylcarnitine(7) [cytosol] => L-carnitine [cytosol] + octadecenoylcarnitine(7) [mitochondria] | several | - | SLC25A20 or SLC25A29 or SLC22A4 | -
HMR_2661: HMR 2661 | L-carnitine [cytosol] + octadecenoylcarnitine(7) [mitochondria] => L-carnitine [mitochondria] + octadecenoylcarnitine(7) [cytosol] | several | - | SLC25A20 or SLC25A29 or SLC22A4 | -
HMR_2664_REV: (reversible) | L-carnitine [mitochondria] + L-oleoylcarnitine [cytosol] => L-carnitine [cytosol] + L-oleoylcarnitine [mitochondria] | several | - | SLC25A20 or SLC25A29 or SLC22A4 | -
HMR_2664 | L-carnitine [cytosol] + L-oleoylcarnitine [mitochondria] => L-carnitine [mitochondria] + L-oleoylcarnitine [cytosol] | several | - | SLC25A20 or SLC25A29 or SLC22A4 | -
HMR_2670_REV: (reversible) | L-carnitine [mitochondria] + octadecenoylcarnitine(11) [cytosol] => L-carnitine [cytosol] + octadecenoylcarnitine(11) [mitochondria] | several | - | SLC25A20 or SLC25A29 or SLC22A4 | -
HMR_2670: HMR 2670 | L-carnitine [cytosol] + octadecenoylcarnitine(11) [mitochondria] => L-carnitine [mitochondria] + octadecenoylcarnitine(11) [cytosol] | several | - | SLC25A20 or SLC25A29 or SLC22A4 | -
HMR_2676_REV: (reversible) | L-carnitine [mitochondria] + nonadecanoylcarnitine [cytosol] => L-carnitine [cytosol] + nonadecanoylcarnitine [mitochondria] | several | - | SLC25A20 or SLC25A29 or SLC22A4 | -
HMR_2676: HMR 2676 | L-carnitine [cytosol] + nonadecanoylcarnitine [mitochondria] => L-carnitine [mitochondria] + nonadecanoylcarnitine [cytosol] | several | - | SLC25A20 or SLC25A29 or SLC22A4 | -
HMR_2679_REV: (reversible) | eicosanoylcarnitine [cytosol] + L-carnitine [mitochondria] => eicosanoylcarnitine [mitochondria] + L-carnitine [cytosol] | several | - | SLC25A20 or SLC25A29 or SLC22A4 | -
HMR_2679: HMR 2679 | eicosanoylcarnitine [mitochondria] + L-carnitine [cytosol] => eicosanoylcarnitine [cytosol] + L-carnitine [mitochondria] | several | - | SLC25A20 or SLC25A29 or SLC22A4 | -
HMR_2682_REV: (reversible) | eicosenoylcarnitine(7) [cytosol] + L-carnitine [mitochondria] => eicosenoylcarnitine(7) [mitochondria] + L-carnitine [cytosol] | several | - | SLC25A20 or SLC25A29 or SLC22A4 | -
HMR_2682: HMR 2682 | eicosenoylcarnitine(7) [mitochondria] + L-carnitine [cytosol] => eicosenoylcarnitine(7) [cytosol] + L-carnitine [mitochondria] | several | - | SLC25A20 or SLC25A29 or SLC22A4 | -
HMR_2685_REV: (reversible) | eicosenoylcarnitine(9) [cytosol] + L-carnitine [mitochondria] => eicosenoylcarnitine(9) [mitochondria] + L-carnitine [cytosol] | several | - | SLC25A20 or SLC25A29 or SLC22A4 | -
HMR_2685: HMR 2685 | eicosenoylcarnitine(9) [mitochondria] + L-carnitine [cytosol] => eicosenoylcarnitine(9) [cytosol] + L-carnitine [mitochondria] | several | - | SLC25A20 or SLC25A29 or SLC22A4 | -
HMR_2688_REV: (reversible) | eicosenoylcarnitine(11) [cytosol] + L-carnitine [mitochondria] => eicosenoylcarnitine(11) [mitochondria] + L-carnitine [cytosol] | several | - | SLC25A20 or SLC25A29 or SLC22A4 | -
HMR_2688: HMR 2688 | eicosenoylcarnitine(11) [mitochondria] + L-carnitine [cytosol] => eicosenoylcarnitine(11) [cytosol] + L-carnitine [mitochondria] | several | - | SLC25A20 or SLC25A29 or SLC22A4 | -
HMR_2700_REV: (reversible) | heneicosanoylcarnitine [cytosol] + L-carnitine [mitochondria] => heneicosanoylcarnitine [mitochondria] + L-carnitine [cytosol] | several | - | SLC25A20 or SLC25A29 or SLC22A4 | -
HMR_2700: HMR 2700 | heneicosanoylcarnitine [mitochondria] + L-carnitine [cytosol] => heneicosanoylcarnitine [cytosol] + L-carnitine [mitochondria] | several | - | SLC25A20 or SLC25A29 or SLC22A4 | -
HMR_2703_REV: (reversible) | docosanoylcarnitine [cytosol] + L-carnitine [mitochondria] => docosanoylcarnitine [mitochondria] + L-carnitine [cytosol] | several | - | SLC25A20 or SLC25A29 or SLC22A4 | -
HMR_2703: HMR 2703 | docosanoylcarnitine [mitochondria] + L-carnitine [cytosol] => docosanoylcarnitine [cytosol] + L-carnitine [mitochondria] | several | - | SLC25A20 or SLC25A29 or SLC22A4 | -
HMR_2706_REV: (reversible) | docosenoylcarnitine [cytosol] + L-carnitine [mitochondria] => docosenoylcarnitine [mitochondria] + L-carnitine [cytosol] | several | - | SLC25A20 or SLC25A29 or SLC22A4 | -
HMR_2706: HMR 2706 | docosenoylcarnitine [mitochondria] + L-carnitine [cytosol] => docosenoylcarnitine [cytosol] + L-carnitine [mitochondria] | several | - | SLC25A20 or SLC25A29 or SLC22A4 | -
HMR_2709_REV: (reversible) | docosenoylcarnitine(11) [cytosol] + L-carnitine [mitochondria] => docosenoylcarnitine(11) [mitochondria] + L-carnitine [cytosol] | several | - | SLC25A20 or SLC25A29 or SLC22A4 | -
HMR_2709: HMR 2709 | docosenoylcarnitine(11) [mitochondria] + L-carnitine [cytosol] => docosenoylcarnitine(11) [cytosol] + L-carnitine [mitochondria] | several | - | SLC25A20 or SLC25A29 or SLC22A4 | -
HMR_2712_REV: (reversible) | L-carnitine [mitochondria] + octadecatrienoylcarnitine [cytosol] => L-carnitine [cytosol] + octadecatrienoylcarnitine [mitochondria] | several | - | SLC25A20 or SLC25A29 or SLC22A4 | -
HMR_2712: HMR 2712 | L-carnitine [cytosol] + octadecatrienoylcarnitine [mitochondria] => L-carnitine [mitochondria] + octadecatrienoylcarnitine [cytosol] | several | - | SLC25A20 or SLC25A29 or SLC22A4 | -
HMR_2731_REV: (reversible) | docosahexaenoylcarnitine [cytosol] + L-carnitine [mitochondria] => docosahexaenoylcarnitine [mitochondria] + L-carnitine [cytosol] | several | - | SLC25A20 or SLC25A29 or SLC22A4 | -
HMR_2731: HMR 2731 | docosahexaenoylcarnitine [mitochondria] + L-carnitine [cytosol] => docosahexaenoylcarnitine [cytosol] + L-carnitine [mitochondria] | several | - | SLC25A20 or SLC25A29 or SLC22A4 | -
HMR_2744_REV: (reversible) | L-carnitine [mitochondria] + linoleic-carnitine [cytosol] => L-carnitine [cytosol] + linoleic-carnitine [mitochondria] | several | - | SLC25A20 or SLC25A29 or SLC22A4 | -
HMR_2744 | L-carnitine [cytosol] + linoleic-carnitine [mitochondria] => L-carnitine [mitochondria] + linoleic-carnitine [cytosol] | several | - | SLC25A20 or SLC25A29 or SLC22A4 | -
HMR_2748_REV: (reversible) | gamma-linolenoylcarnitine [cytosol] + L-carnitine [mitochondria] => gamma-linolenoylcarnitine [mitochondria] + L-carnitine [cytosol] | several | - | SLC25A20 or SLC25A29 or SLC22A4 | -
HMR_2748 | gamma-linolenoylcarnitine [mitochondria] + L-carnitine [cytosol] => gamma-linolenoylcarnitine [cytosol] + L-carnitine [mitochondria] | several | - | SLC25A20 or SLC25A29 or SLC22A4 | -
HMR_2753_REV: (reversible) | eicosatrienoylcarnitine [cytosol] + L-carnitine [mitochondria] => eicosatrienoylcarnitine [mitochondria] + L-carnitine [cytosol] | several | - | SLC25A20 or SLC25A29 or SLC22A4 | -
HMR_2753: HMR 2753 | eicosatrienoylcarnitine [mitochondria] + L-carnitine [cytosol] => eicosatrienoylcarnitine [cytosol] + L-carnitine [mitochondria] | several | - | SLC25A20 or SLC25A29 or SLC22A4 | -
HMR_2757_REV: (reversible) | arachidonyl-carnitine [cytosol] + L-carnitine [mitochondria] => arachidonyl-carnitine [mitochondria] + L-carnitine [cytosol] | several | - | SLC25A20 or SLC25A29 or SLC22A4 | -
HMR_2757: HMR 2757 | arachidonyl-carnitine [mitochondria] + L-carnitine [cytosol] => arachidonyl-carnitine [cytosol] + L-carnitine [mitochondria] | several | - | SLC25A20 or SLC25A29 or SLC22A4 | -
HMR_2760_REV: (reversible) | L-carnitine [mitochondria] + ocosatetraenoylcarnitine [cytosol] => L-carnitine [cytosol] + ocosatetraenoylcarnitine [mitochondria] | several | - | SLC25A20 or SLC25A29 or SLC22A4 | -
HMR_2760: HMR 2760 | L-carnitine [cytosol] + ocosatetraenoylcarnitine [mitochondria] => L-carnitine [mitochondria] + ocosatetraenoylcarnitine [cytosol] | several | - | SLC25A20 or SLC25A29 or SLC22A4 | -
HMR_2769_REV: (reversible) | eicosadienoylcarnitine [cytosol] + L-carnitine [mitochondria] => eicosadienoylcarnitine [mitochondria] + L-carnitine [cytosol] | several | - | SLC25A20 or SLC25A29 or SLC22A4 | -